# Carbapenem biosynthesis - Streptococcus pyogenes MGAS315 (serotype M3)
KEGG pathway spg00332
Organism: Streptococcus pyogenes MGAS315 (serotype M3) (Prokaryotes > Bacteria > Bacilli > Streptococcus)
Derived from the reference map by orthology, which does not show that the pathway is active here.
Class: Metabolism > Biosynthesis of other secondary metabolites

[Reactions]
  L-Glutamate => L-Glutamyl 5-phosphate. ATP + L-Glutamate <=> ADP + L-Glutamyl 5-phosphate (R00239, EC 2.7.2.11). Catalysed by glutamate 5-kinase: proB (SpyM3_1407).
  L-Glutamyl 5-phosphate => L-Glutamate 5-semialdehyde. L-Glutamate 5-semialdehyde + Orthophosphate + NADP+ <=> L-Glutamyl 5-phosphate + NADPH + H+ (R03313, EC 1.2.1.41). Catalysed by glutamate-5-semialdehyde dehydrogenase: proA (SpyM3_1406).
